AGORA2 Bacteroides salyersiae ERR1022329, a genome-scale metabolic model of Bacteroides salyersiae ERR1022329: subsystems with one or two reactions

Aminobenzoate degradation
- 4-nitrophenyl phosphate(2-) + Water => proton + hydrogenphosphate + 4-Hydroxynitrobenzene, p-Nitrophenol in the cytosol. 4-Nitrophenyl phosphate phosphohydrolase (EC 3.1.3.1, 3.1.3.2, 3.1.3.41), encoded by ERR1022329.contigs.RAST.CDS.786 or ERR1022329.contigs.RAST.CDS.4386.

Phosphonate and phosphinate metabolism
- (2-Aminoethyl)phosphonate + Pyruvate => L-alanine + Phosphonoacetaldehyde in the cytosol. 2 aminoethylphosphonate pyruvate transaminase (EC 2.6.1.37), encoded by ERR1022329.contigs.RAST.CDS.3861.

Glutathione metabolism
- L-cysteinylglycine + Water => L-cysteine + Glycine in the cytosol. Alanyl Aminopeptidase (Cys-Gly) (EC 3.4.11.1, 3.4.11.2, 3.4.11.23, 3.4.13.-, 3.4.13.18), encoded by (ERR1022329.contigs.RAST.CDS.4019 or ERR1022329.contigs.RAST.CDS.389) or (ERR1022329.contigs.RAST.CDS.3186 or ERR1022329.contigs.RAST.CDS.2644).
- 2 Reduced glutathione + Nicotinamide adenine dinucleotide phosphate <=> Oxidized glutathione + proton + Nicotinamide adenine dinucleotide phosphate - reduced in the cytosol. glutathione disulfide reductase (EC 1.8.1.7), no gene assigned.

Beta-alanine metabolism
- L-aspartate + proton => beta-alanine + Carbon dioxide in the cytosol. Aspartate 1-Decarboxylase (EC 4.1.1.11, 4.1.1.15), encoded by ERR1022329.contigs.RAST.CDS.4457.

Butanoate metabolism
- ATP + Butyrate <=> ADP + Butanoyl phosphate in the cytosol. Butyrate kinase, reversible (EC 2.7.2.7), encoded by ERR1022329.contigs.RAST.CDS.2278.

Benzoate degradation
- 2-Carboxy-2,5-dihydro-5-oxofuran-2-acetate + proton => 5-Oxo-4,5-dihydrofuran-2-acetate + Carbon dioxide in the cytosol. 4-carboxymuconolactone decarboxylase (EC 4.1.1.44), encoded by ERR1022329.contigs.RAST.CDS.2979.

Nucleotide sugar metabolism
- dTTP + D-Glucose 1-phosphate + proton => dTDP-glucose(2-) + Diphosphate in the cytosol. Glucose-1-Phosphate Thymidylyltransferase (EC 2.7.7.24), encoded by ERR1022329.contigs.RAST.CDS.1477 or ERR1022329.contigs.RAST.CDS.3842.
- dTDP-glucose(2-) => dTDP-4-dehydro-6-deoxy-alpha-D-glucose(2-) + Water in the cytosol. DTDPglucose 4, 6-Dehydratase (EC 4.2.1.46), encoded by ERR1022329.contigs.RAST.CDS.1476 or ERR1022329.contigs.RAST.CDS.3843.

tRNA Charging
- ATP + L-glutamate + tRNA (Glu) => AMP + L-Glutamyl-tRNA(Glu) + Diphosphate in the cytosol. Glutamyl-tRNA synthetase (EC 6.1.1.17), encoded by ERR1022329.contigs.RAST.CDS.436.

Tetrahydrobiopterin metabolism
- GTP + Water => 7,8-dihydroneopterin 3-triphosphate(4-) + Formate + proton in the cytosol. GTP Cyclohydrolase I (EC 3.5.4.16), encoded by ERR1022329.contigs.RAST.CDS.3615.

Miscellaneous
- Carbon dioxide + Water <=> proton + Bicarbonate in the cytosol. Carboxylic Acid Dissociation (EC 4.2.1.1), encoded by ERR1022329.contigs.RAST.CDS.3569.

Drug metabolism
- ATP [cytosol] + Water [cytosol] + potassium [periplasm] => ADP [cytosol] + proton [periplasm] + potassium [cytosol] + hydrogenphosphate [cytosol]. H+/K+ Gastric/Non-Gastric P-ATPase And ABC ATPase, periplasmatic (EC 3.6.3.10, 3.6.3.12), no gene assigned.

Squalene and cholesterol synthesis
- Isopentenyl diphosphate <=> Dimethylallyl diphosphate in the cytosol. Isopentenyl-Diphosphate D-Isomerase (EC 5.3.3.2), encoded by ERR1022329.contigs.RAST.CDS.2793 or ERR1022329.contigs.RAST.CDS.3639.

Aminophosphonate metabolism
- Water + Phosphonoacetaldehyde => Acetaldehyde + hydrogenphosphate in the cytosol. phosphonoacetaldehyde hydrolase (EC 3.11.1.1), encoded by ERR1022329.contigs.RAST.CDS.3860.

Oxidative phosphorylation
- Water + Diphosphate => proton + 2 hydrogenphosphate in the cytosol. Inorganic Diphosphatase (EC 3.6.1.1), no gene assigned.
- Water + triphosphate(5-) => proton + hydrogenphosphate + Diphosphate in the cytosol. Inorganic Triphosphatase (EC 3.6.1.25), no gene assigned.

Others
- Nicotinamide adenine dinucleotide phosphate + Protein dithiol <=> proton + Nicotinamide adenine dinucleotide phosphate - reduced + Protein disulfide in the cytosol. NADPH protein-disulfide oxidoreductase, encoded by ERR1022329.contigs.RAST.CDS.954.
- Water + Peptide-L-methionine + Oxidized thioredoxin <=> Peptide-L-methionine (R)-S-oxide + Reduced thioredoxin in the cytosol. Peptide-methionine thioredoxin-disulfide S-oxidoreductase, encoded by ERR1022329.contigs.RAST.CDS.2082.

Sulfur metabolism
- ATP + GTP + Water + sulfate => 5-adenylyl sulfate(2-) + GDP + hydrogenphosphate + Diphosphate in the cytosol. Sulfate adenyltransferase (EC 2.7.7.4), encoded by ERR1022329.contigs.RAST.CDS.1294 and ERR1022329.contigs.RAST.CDS.1293.
- proton + Nicotinamide adenine dinucleotide phosphate - reduced + Oxidized thioredoxin <=> Nicotinamide adenine dinucleotide phosphate + Reduced thioredoxin in the cytosol. Thioredoxin reductase (EC 1.8.1.9), encoded by ERR1022329.contigs.RAST.CDS.4422.